NL_bin_34_pep (JianfengLiu1/Biohydrogen_GEMs_iMeta): Fatty Acid Metabolism
Organism: an organism or community that the file does not name
13 reactions.
The model file names no subsystems; reactions are grouped by the subsystem or pathway that their identifiers have in BiGG, VMH, KEGG or MetaCyc, so a group may be only a fragment of its pathway.

1. Acyl CoA dehydrogenase  cis tetradec 7 enoyl CoA (ACOAD24f)
   FAD + Tetradecenoyl-CoA (n-C14:1CoA) <-> FADH2 + Trans cis tetradeca 2 7 dienoyl CoA  (cytosol)

2. Stearoyl CoA desaturase  n C180CoA   n C181CoA (DESAT18), EC 1.14.19.1
   H+ + NADPH + O2 + Stearoyl-CoA (n-C18:0CoA) -> 2 H2O + NADP+ + Octadecenoyl-CoA (n-C18:1CoA)  (cytosol)

3. Linoleoyl-CoA hydrolase (18:2(9Z,12Z)) (FACOAE1829Z12Z), EC 3.1.2.2
   H2O + Linoleic coenzyme A -> CoA + H+ + Linoleic acid (all cis C18:2) n-6  (cytosol)

4. FAD_11
   CoA + FAD + NAD+ + Octanoyl-CoA (n-C8:0CoA) + 2 H+ -> Acetyl-CoA + FADH2 + Hexacosanoyl-CoA + NADH  (cytosol)

5. FAD_12
   CoA + FAD + Hexacosanoyl-CoA + NAD+ -> Acetyl-CoA + Butanoyl-CoA + FADH2 + NADH + 2 H+  (cytosol)

6. FAD_13
   Butanoyl-CoA + CoA + FAD + 3 H2O + NAD+ -> 2 Acetyl-CoA + FADH2 + 3 H+ + NADH  (cytosol)

7. Fatty acid oxidation (tetradecanoate) (FAO1)
   ATP + 7 CoA + 6 FAD + 6 H2O + 6 NAD+ + Tetradecanoate (n-C14:0) -> 7 Acetyl-CoA + AMP + 6 FADH2 + 6 H+ + 6 NADH + Diphosphate  (cytosol)

8. FAO11
   ATP + 8 CoA + 6 FAD + 7 H2O + Hexadecenoate (n-C16:1) + 7 NAD+ -> 8 Acetyl-CoA + AMP + 6 FADH2 + 7 H+ + 7 NADH + Diphosphate  (cytosol)

9. Palmitoyl Coenzyme A Hydrolase (HMR_0260)
   H2O + Vaccenyl coenzyme A -> CoA + H+ + Vaccenic acid  (cytosol)

10. PLCD
   H2O + Phosphatidyl 1D myo inositol -> 1,2-Diacyl-sn-glycerol (dihexadecanoyl, n-C16:0) + H+ + 1D-myo-Inositol 1-phosphate  (cytosol)

11. PLIPA1E160, EC 3.1.1.32
   H2O + Phosphatidylethanolamine (dihexadecanoyl, n-C16:0) -> 2-Acyl-sn-glycero-3-phosphoethanolamine (n-C16:0) + H+ + Hexadecanoate (n-C16:0)  (cytosol)

12. Fatty acid synthase  n C181 (FAS181)
   4 H+ + Hexadecanoate (n-C16:0) + Malonyl CoA + 3 NADPH + O2 -> CO2 + CoA + 3 H2O + 3 NADP+ + Octadecenoate (n-C18:1)  (cytosol)

13. PLIPA1E180, EC 3.1.1.32
   H2O + Phosphatidylethanolamine (dioctadecanoyl, n-C18:0) -> 2-Acyl-sn-glycero-3-phosphoethanolamine (n-C18:0) + H+ + Octadecanoate (n-C18:0)  (cytosol)